EMBL GEMs Kocuria palustris MU14 1: genome-scale metabolic model of Kocuria palustris MU14 1
Built automatically with CarveMe from the RefSeq genome (Machado et al. 2018, PMID 30192979).

The model has 1446 reactions, 1046 metabolites and 688 genes. Metabolites by compartment: cytosol 732, periplasm 161, extracellular space 153.
The model file names no subsystems; reactions are grouped by the subsystem or pathway that their identifiers have in BiGG, VMH, KEGG or MetaCyc, so a group may be only a fragment of its pathway.

Subsystems (reactions, genes):
- Exchange and demand reactions: 153, 0
- Transport, Inner Membrane: 125, 57
- Cell Envelope Biosynthesis: 101, 37
- Glycerophospholipid metabolism: 95, 17
- Cofactor and Prosthetic Group Biosynthesis: 95, 86
- Nucleotide Salvage Pathway: 82, 36
- Transport: 80, 59
- Alternate Carbon Metabolism: 72, 56
- Transport, extracellular: 48, 39
- Inorganic Ion Transport and Metabolism: 41, 20
- Transport, Outer Membrane Porin: 38, 2
- Membrane Lipid Metabolism: 38, 16
- Arginine and proline metabolism: 25, 26
- Murein Recycling: 20, 7
- Purine and Pyrimidine Biosynthesis: 20, 21
- Tyrosine, Tryptophan, and Phenylalanine Metabolism: 20, 19
- Glycolysis / Gluconeogenesis: 19, 28
- Citric Acid Cycle: 17, 18
- Methionine Metabolism: 16, 10
- Reactions with no subsystem: 16, 8
- Oxidative Phosphorylation: 16, 27
- Valine, leucine, and isoleucine metabolism: 15, 12
- Aromatic Compounds Degradation, B Ketoadipate pathway: 13, 18
- Cysteine Metabolism: 12, 13
- Threonine and Lysine Metabolism: 12, 19
- Transport, Outer Membrane: 11, 1
- Glycine and Serine Metabolism: 11, 10
- Folate Metabolism: 11, 11
- Histidine metabolism: 10, 10
- Murein Biosynthesis: 10, 4
- Pentose phosphate pathway: 9, 9
- Phosphate and sulfur: 8, 2
- Pyruvate metabolism: 7, 6
- Redox Metabolism: 7, 9
- 4 hydroxyphenylacetate catabolism: 6, 4
- Amino acids and related molecules: 6, 4
- Alanine and Aspartate Metabolism: 6, 8
- Carbohydrates and related molecules: 6, 3
- Lysine metabolism: 6, 7
- Fatty Acid Metabolism: 5, 1
- Glutamate metabolism: 5, 7
- PHAs Metabolism: 4, 0
- Amino Acid Metabolism: 4, 6
- Sulfur metabolism: 4, 4
- Aromatic Compound degradation: 4, 2
- Polyprenyl Metabolism: 4, 1
- Glyoxylate Metabolism: 4, 2
- Nitrogen metabolism: 4, 3
- Aromatic Acid Breakdown: 3, 4
- Tyrosine metabolism: 3, 1
- Vitamins and Cofactor Biosynthesis: 3, 3
- Nucleotide Metabolism: 3, 3
- TCA cycle: 3, 5
- Glycerolipid metabolism: 3, 5
- Methylglyoxal Metabolism: 3, 5
- Glycine, serine and threonine metabolism: 3, 4
- Membrane bioenergetics: 3, 1
- Pyrimidine metabolism: 3, 2
- Fatty acid activation: 3, 4
- Galactose metabolism: 3, 0
- Mannan Metabolism: 3, 1
- Anaplerotic Reactions: 3, 4
- Butanoate metabolism: 2, 2
- Purine metabolism: 2, 1
- Secondary transporters: 2, 0
- Folate biosynthesis: 2, 0
- Riboflavin metabolism: 2, 3
- Glyoxylate and dicarboxylate metabolism: 2, 3
- Glycine, serine, alanine, and threonine metabolism: 2, 2
- Sugar Metabolism: 2, 2
- Biomass and maintenance functions: 2, 3
- Gluconeogenesis: 2, 2
- Respiration: 2, 1
- Pentose and glucuronate interconversions: 2, 2
- Cofactor Metabolism: 2, 2
- Benzoate degradation: 1, 1
- Urea cycle and metabolism of amino groups: 1, 1
- Aminosugars metabolism: 1, 1
- Propanoate metabolism: 1, 2
- Nucleotides and nucleic acids: 1, 0
- IMP Biosynthesis: 1, 3
- Ubiquinone Biosynthesis: 1, 1
- Starch metabolism: 1, 1
- Alternate Carbon and Nitrogen source, Amines and Polyamines Metabolism: 1, 2
- Coenzymes and prosthetic groups: 1, 1
- Other Amino Acid Metabolism: 1, 2
- UTP/CTP de novo Synthesis: 1, 1
- Fatty Acid Degradation: 1, 3
- Fatty acid synthesis: 1, 0
- One carbon pool by folate: 1, 1
- Glycogen Metabolism: 1, 1
- Calvin cycle/Pentose phosphate pathway: 1, 0
- Glutathione metabolism: 1, 1
- Central Metabolism: 1, 1
- Channel-type facilitator: 1, 4
- Starch and sucrose metabolism: 1, 1
- 1 2 Propanediol Catabolism: 1, 0
- Nicotinate and nicotinamide metabolism: 1, 1
- Other: 1, 0
- CoA Biosynthesis: 1, 1
- Raffinose Metabolism: 1, 1
- Alternate Carbon source: 1, 1
- Nucleotides: 1, 2
- Fructose and mannose metabolism: 1, 2
- Alanine, aspartate and glutamate metabolism: 1, 0
- Oxidoreduction of electron transfer metabolites: 1, 1
- SUC transport: 1, 0
- Cofactor and Prosthetic Group Metabolism: 1, 2
- Thiamine metabolism: 1, 1
- Tryptophan metabolism: 1, 2
- Aminosugar metabolism: 1, 1
- UREA CYCLE: 1, 7

Biomass reaction Biomass reaction: 0.000215957 10-Formyltetrahydrofolate + 0.497466 L-Alanine + 0.000215957 S-Adenosyl-L-methionine + 0.286451 L-Arginine + 0.233442 L-Asparagine + 0.233442 L-Aspartate + 52.4155 ATP + 0.00504062 Calcium + 0.00504062 Chloride + 0.000557809 Coenzyme A + 9.68419e-05 Co2+ + 0.129292 CTP + 0.000686609 Cu2+ + 0.0886878 L-Cysteine + 0.0253397 DATP + 0.0261638 DCTP + 0.0261638 DGTP + 0.0253397 DTTP + 0.000215957 Flavin adenine dinucleotide oxidized + 0.00650293 Fe2+ + 0.00756142 Fe3+ + 0.254849 L-Glutamine + 0.254849 L-Glutamate + 0.59329 Glycine + 0.208303 GTP + 47.0666 H2O + 0.0917461 L-Histidine + 0.281354 L-Isoleucine + 0.189029 Potassium + 0.436303 L-Leucine + 0.332324 L-Lysine + 0.148832 L-Methionine + 0.00840103 Magnesium + 0.000215957 5,10-Methylenetetrahydrofolate + 0.000669178 Mn2+ + 9.68419e-05 Menaquinol 8 + 0.00177318 Nicotinamide adenine dinucleotide + 0.000432883 Nicotinamide adenine dinucleotide phosphate + 0.179414 L-Phenylalanine + 0.214074 L-Proline + 0.000215957 Pyridoxal 5'-phosphate + 0.000215957 Riboflavin + 0.208977 L-Serine + 0.004201 Sulfate + 0.000215957 5,6,7,8-Tetrahydrofolate + 0.000215957 Thiamine diphosphate + 0.245675 L-Threonine + 0.0550478 L-Tryptophan + 0.133541 L-Tyrosine + 0.0968419 Undecaprenyl-diphospho-N-acetylmuramoyl-(N-acetylglucosamine)-L-ala-D-glu-meso-2,6-diaminopimeloyl-D-ala-D-ala + 0.139553 UTP + 0.409798 L-Valine + 0.000330231 Zinc => 52.2462 ADP + 52.2462 H+ + 52.242 Phosphate + 0.749462 Diphosphate